MEint11576Balanced (celawson87/reverseEcology): Lysine Biosynthesis DAP Pathway
Organism: an organism or community that the file does not name
4 reactions and 4 genes.

1. N6-Acetyl-LL-2,6-diaminoheptanedioate amidohydrolase (rxn01972), EC 3.5.1.47
   H2O + N-acetyl-LL-2,6-diaminopimelate ⇌ Acetate + LL-2,6-Diaminopimelate  (cytoplasm)
   Genes: kb|g.236129.CDS.990

2. LL-2,6-Diaminoheptanedioate 2-epimerase (rxn01974), EC 5.1.1.7
   LL-2,6-Diaminopimelate ⇌ meso-2,6-Diaminopimelate  (cytoplasm)
   Genes: kb|g.236129.CDS.514

3. meso-2,6-Diaminoheptanedioate carboxy-lyase (rxn00313), EC 4.1.1.20
   H+ + meso-2,6-Diaminopimelate → CO2 + L-Lysine  (cytoplasm)
   Genes: kb|g.236129.CDS.479

4. Succinyl-CoA:2,3,4,5-tetrahydropyridine-2,6-dicarboxylate (rxn03031), EC 2.3.1.117
   H2O + Succinyl-CoA + tetrahydrodipicolinate → CoA + N-Succinyl-L-2-amino-6-oxopimelate  (cytoplasm)
   Genes: kb|g.236129.CDS.943

Genes: kb|g.236129.CDS.514, kb|g.236129.CDS.479, kb|g.236129.CDS.990, kb|g.236129.CDS.943